One subsystem of Genome-scale model of Yarrowia lipolytica W29 (yhong075-sketch/iyali26_gem), a genome-scale metabolic model of Yarrowia lipolytica: 5 reactions and 3 genes.

1. 4-aminobutanoate:2-oxoglutarate aminotransferase, EC 2.6.1.19
   2-oxoglutarate + 4-Aminobutanoate ⇌ L-glutamate + Succinate semialdehyde + H+_p+1  (cytoplasm)
   Genes: YALI1_E21915g

2. Succinate-semialdehyde:NADP+ oxidoreductase, EC 1.2.1.16
   H2O + NADP(+)_C21H28N7O17P3 + Succinate semialdehyde → NADPH + succinate  (cytoplasm)
   Genes: YALI1_F33681g

3. glutamate decarboxylase, EC 4.1.1.15
   L-glutamate → CO2 + gamma-aminobutyrate  (cytoplasm)
   Genes: YALI1_F11827g

4. 4-aminobutyrate transaminase, EC 2.6.1.19
   2-oxoglutarate + gamma-aminobutyrate → L-glutamate + succinic semialdehyde + H+_p+1  (cytoplasm)
   Genes: YALI1_E21915g

5. succinate-semialdehyde dehydrogenase (NADP), EC 1.2.1.16
   H2O + NADP(+)_C21H28N7O17P3 + succinic semialdehyde → NADPH + succinate  (cytoplasm)
   Genes: YALI1_F33681g

Genes: YALI1_E21915g, YALI1_F11827g, YALI1_F33681g

Subsystem: Butanoate metabolism